One subsystem of GCA_000011065.1 (dienerlab/2026_strain_course), a genome-scale metabolic model of an organism or community that the file does not name: 21 reactions and 9 genes.

reaction | equation | compartment | EC | gene rule | PMID
(S)-malate:NAD+ oxidoreductase | NAD + L-Malate ⇌ H+ + NADH + Oxaloacetate | cytosol | 1.1.1.37 | AE015928_1_4014 | -
(S)-malate hydro-lyase (fumarate-forming) | L-Malate ⇌ H2O + Fumarate | cytosol | 4.2.1.2 | AE015928_1_2315 or AE015928_1_2812 | -
fumarate reductase | Fumarate + Menaquinol 8 → Succinate + Menaquinone 8 | cytosol | 1.3.5.1 | AE015928_1_3262 | -
Succinate:CoA ligase (ADP-forming) | ATP + CoA + Succinate ⇌ ADP + Phosphate + Succinyl-CoA | cytosol | 6.2.1.5 | AE015928_1_808 and AE015928_1_809 | -
2-oxoglutarate synthase | CO2 + H+ + Succinyl-CoA + 2 Reducedferredoxin ⇌ 2-Oxoglutarate + CoA + 2 Oxidizedferredoxin | cytosol | 1.2.7.3 | AE015928_1_2899 and AE015928_1_2900 | -
pyruvate ferredoxin oxidoreductase | CO2 + H+ + Acetyl-CoA + 2 Reducedferredoxin ⇌ Pyruvate + CoA + 2 Oxidizedferredoxin | cytosol | 1.2.7.1 | - | -
fumarate reductase complex (i.e. FRD, involved in anaerobic respiration, repressed in aerobic respiration) | Succinate + Ubiquinone-8 → Fumarate + Ubiquinol-8 | cytosol | 1.3.5.1 | AE015928_1_3262 | -
fumarate reductase | Fumarate + 2-Demethylmenaquinol 8 → Succinate + 2-Demethylmenaquinone 8 | cytosol | 1.3.5.1 | AE015928_1_3262 | -
Succinic dehydrogenase | Succinate + Ubiquinone-6 → Fumarate + Ubiquinol-6 | cytosol | 1.3.5.1 | AE015928_1_3262 | -
fumarate reductase | Fumarate + Menaquinol6 → Succinate + Menaquinone6 | cytosol | 1.3.5.1 | AE015928_1_3262 | -
succinate dehydrogenase (menaquinol 7:0 proton) | Fumarate [cytosol] + mql7 [extracellular space] ⇌ Succinate [cytosol] + Menaquinone 7 [extracellular space] | several | 1.3.5.1 | AE015928_1_3262 | -
succinate dehydrogenase (methylmenaquinol 7: 0proton) | Fumarate [cytosol] + methymenaquinol 7 [extracellular space] → Succinate [cytosol] + methylmenaquinone 7 [extracellular space] | several | 1.3.5.1 | AE015928_1_3262 | -
citrate hydroxymutase | Citrate ⇌ Isocitrate | cytosol | 4.2.1.3 | AE015928_1_2129 | -
isocitrate hydro-lyase (cis-aconitate-forming) | Isocitrate ⇌ H2O + cis-Aconitate | cytosol | 4.2.1.3 | AE015928_1_2129 | -
citrate hydro-lyase (cis-aconitate-forming) | Citrate ⇌ H2O + cis-Aconitate | cytosol | 4.2.1.3 | AE015928_1_2129 | -
isocitrate hydro-lyase (cis-aconitate-forming) | D-threo-Isocitric acid ⇌ H2O + cis-Aconitate | cytosol | 4.2.1.3 | AE015928_1_2129 | -
isocitrate hydro-lyase (cis-aconitate-forming) | D-erythro-Isocitric acid ⇌ H2O + cis-Aconitate | cytosol | 4.2.1.3 | AE015928_1_2129 | -
Itaconate:CoA ligase (ADP-forming) | H+ + ATP + CoA + Itaconate ⇌ ADP + Phosphate + Itaconyl-CoA | cytosol | 6.2.1.5 | AE015928_1_808 and AE015928_1_809 | -
3-(3,5-Diiodo-4-hydroxyphenyl)lactate:NAD+ oxidoreductase | NAD + 3-(3,5-Diiodo-4-hydroxyphenyl)lactate ⇌ H+ + NADH + 3,5-Diiodo-4-hydroxyphenylpyruvate | cytosol | 1.1.1.37 | AE015928_1_4014 | -
citrate hydroxymutase | Citrate ⇌ D-threo-Isocitric acid | cytosol | 4.2.1.3 | AE015928_1_2129 | -
citrate hydroxymutase | Citrate ⇌ D-erythro-Isocitric acid | cytosol | 4.2.1.3 | AE015928_1_2129 | -

Genes: AE015928_1_4014, AE015928_1_808, AE015928_1_809, AE015928_1_2315, AE015928_1_2812, AE015928_1_2129, AE015928_1_3262, AE015928_1_2899, AE015928_1_2900

Subsystem: reductive TCA cycle II